Glycolysis / Gluconeogenesis in Bacillus subtilis subsp. subtilis str. 168
Subsystem of NaH1_transposed_filled_constrained (YahyaFarooqi/AntiGEM), a genome-scale metabolic model of Bacillus subtilis subsp. subtilis str. 168. It holds 10 reactions and 14 genes.
The model file names no subsystems; reactions are grouped by the subsystem or pathway that their identifiers have in BiGG, VMH, KEGG or MetaCyc, so a group may be only a fragment of its pathway.

1. Glucose-6-phosphate isomerase, EC 5.3.1.9
   D-Glucose 6-phosphate -> D-Fructose 6-phosphate  (cytosol)
   Genes: pgi [BSU31350]

2. Phosphofructokinase, EC 2.7.1.11
   ATP + D-Fructose 6-phosphate -> ADP + D-Fructose 1,6-bisphosphate + H+  (cytosol)
   Genes: pfkA [BSU29190]

3. Fructose-bisphosphate aldolase, EC 4.1.2.13
   D-Fructose 1,6-bisphosphate -> Dihydroxyacetone phosphate + Glyceraldehyde 3-phosphate  (cytosol)
   Genes: iolJ [BSU39670] or fbaA [BSU37120]

4. Triose-phosphate isomerase, EC 5.3.1.1
   Dihydroxyacetone phosphate -> Glyceraldehyde 3-phosphate  (cytosol)
   Genes: tpiA [BSU33920]

5. Glyceraldehyde-3-phosphate dehydrogenase, EC 1.2.1.12, 1.2.1.59
   Glyceraldehyde 3-phosphate + NAD+ + Phosphate -> 3-Phospho-D-glyceroyl phosphate + H+ + NADH  (cytosol)
   Genes: gapA [BSU33940]

6. Phosphoglycerate kinase, EC 2.7.2.3
   3-Phospho-D-glyceroyl phosphate + ADP -> 3-Phospho-D-glycerate + ATP  (cytosol)
   Genes: pgk [BSU33930]

7. Phosphoglycerate mutase, EC 5.4.2.1, 5.4.2.11, 5.4.2.12
   3-Phospho-D-glycerate -> D-Glycerate 2-phosphate  (cytosol)
   Genes: pgm [BSU33910]

8. Enolase, EC 4.2.1.11
   D-Glycerate 2-phosphate -> H2O + Phosphoenolpyruvate  (cytosol)
   Genes: eno [BSU33900]

9. Pyruvate kinase, EC 2.7.1.40
   ADP + H+ + Phosphoenolpyruvate -> ATP + Pyruvate  (cytosol)
   Genes: pyk [BSU29180]

10. Pyruvate dehydrogenase, EC 1.8.1.4, 1.2.1.51, 1.2.4.1, 2.3.1.12
   CoA + NAD+ + Pyruvate -> Acetyl-CoA + CO2 + NADH  (cytosol)
   Genes: pdhA [BSU14580] and pdhB [BSU14590] and pdhC [BSU14600] and pdhD [BSU14610]

Genes: iolJ, fbaA, gapA, eno, pgi, pyk, tpiA, pdhA, pdhB, pdhC, pdhD, pfkA, pgk, pgm